# Cardiolipin Biosynthesis CL(16:1(9Z)/16:1(9Z)/18:1(9Z)/20:0) (SMP0098706, PW099729)

Organism: Drosophila melanogaster
Category: Metabolic

## Summary
Cardiolipin (CL) is an important component of the inner mitochondrial membrane where it constitutes about 20% of the total lipid composition. It is essential for the optimal function of numerous enzymes that are involved in mitochondrial energy metabolism (Wikipedia). Cardiolipin biosynthesis occurs mainly in the mitochondria, but there also exists an alternative synthesis route for CDP-diacylglycerol that takes place in the endoplasmic reticulum. This second route may supplement this pathway. All membrane-localized enzymes are coloured dark green in the image. First, dihydroxyacetone phosphate (or glycerone phosphate) from glycolysis is used by the cytosolic enzyme glycerol-3-phosphate dehydrogenase [NAD(+)] to synthesize sn-glycerol 3-phosphate. Second, the mitochondrial outer membrane enzyme glycerol-3-phosphate acyltransferase esterifies an acyl-group to the sn-1 position of sn-glycerol 3-phosphate to form 1-acyl-sn-glycerol 3-phosphate (lysophosphatidic acid or LPA). Third, the enzyme 1-acyl-sn-glycerol-3-phosphate acyltransferase converts LPA into phosphatidic acid (PA or 1,2-diacyl-sn-glycerol 3-phosphate) by esterifying an acyl-group to the sn-2 position of the glycerol backbone. PA is then transferred to the inner mitochondrial membrane to continue cardiolipin synthesis. Fourth, magnesium-dependent phosphatidate cytidylyltransferase catalyzes the conversion of PA into CDP-diacylglycerol. Fifth, CDP-diacylglycerol--glycerol-3-phosphate 3-phosphatidyltransferase synthesizes phosphatidylglycerophosphate (PGP). Sixth, phosphatidylglycerophosphatase and protein-tyrosine phosphatase dephosphorylates PGP to form phosphatidylglycerol (PG). Last, cardiolipin synthase catalyzes the synthesis of cardiolipin by transferring a phosphatidyl group from a second CDP-diacylglycerol to PG. It requires a divalent metal cation cofactor.

## Reactions and transport
1. NADH + Dihydroxyacetone phosphate + Hydrogen Ion => NAD + Glycerol 3-phosphate; enzyme: Glycerol-3-phosphate dehydrogenase [NAD(+)], cytoplasmic (Gpdh)
2. Palmitoleyl-CoA + Glycerol 3-phosphate => Coenzyme A + LPA(16:1(9Z)/0:0); enzyme: BcDNA.GH07066 (mino)
3. LPA(16:1(9Z)/0:0) + Palmitoleyl-CoA => Coenzyme A + PA(16:1(9Z)/16:1(9Z)); enzyme: 1-acyl-sn-glycerol-3-phosphate acyltransferase (Agpat1)
4. Transport: PA(16:1(9Z)/16:1(9Z)) [Mitochondrial Outer Membrane] => PA(16:1(9Z)/16:1(9Z)) [Mitochondrial Inner Membrane]
5. Cytidine triphosphate + PA(16:1(9Z)/16:1(9Z)) => CDP-DG(16:1(9Z)/16:1(9Z)) + Pyrophosphate; enzyme: Phosphatidate cytidylyltransferase (CdsA-RA); EC 2.7.7.41
6. CDP-DG(16:1(9Z)/16:1(9Z)) + Glycerol 3-phosphate => Cytidine monophosphate + PGP(16:1(9Z)/16:1(9Z)); enzyme: CDP-diacylglycerol--glycerol-3-phosphate 3-phosphatidyltransferase (PL D); EC 2.7.8.5
7. PGP(16:1(9Z)/16:1(9Z)) + Water => PG(16:1(9Z)/16:1(9Z)) + Phosphate; enzyme: Phosphatidylglycerophosphatase and protein-tyrosine phosphatase 1 (PTPMT1)
8. CDP-DG(18:1(9Z)/20:0) + PG(16:1(9Z)/16:1(9Z)) => Cytidine monophosphate + CL(16:1(9Z)/16:1(9Z)/18:1(9Z)/20:0); enzyme: Probable cardiolipin synthase (CMP-forming) (CLS)

## Linked pathways
Glycolysis via Dihydroxyacetone phosphate

## Proteins
Phosphatidate cytidylyltransferase (CdsA-RA, B6IDT4); BcDNA.GH07066 (mino, Q9Y137); 1-acyl-sn-glycerol-3-phosphate acyltransferase (Agpat1, Q9VYJ4); Glycerol-3-phosphate dehydrogenase [NAD(+)], cytoplasmic (Gpdh, Q9VML0); CDP-diacylglycerol--glycerol-3-phosphate 3-phosphatidyltransferase (PL D, Q9VE36); Phosphatidylglycerophosphatase and protein-tyrosine phosphatase 1 (PTPMT1, Q9VCI6); Probable cardiolipin synthase (CMP-forming) (CLS, Q9VBN4)

## Metabolites
CDP-DG(16:1(9Z)/16:1(9Z)); CDP-DG(18:1(9Z)/20:0); CL(16:1(9Z)/16:1(9Z)/18:1(9Z)/20:0); Coenzyme A; Cytidine monophosphate; Cytidine triphosphate; Dihydroxyacetone phosphate; Glycerol 3-phosphate; Hydrogen Ion; LPA(16:1(9Z)/0:0); NAD; NADH; PA(16:1(9Z)/16:1(9Z)); PG(16:1(9Z)/16:1(9Z)); PGP(16:1(9Z)/16:1(9Z)); Palmitoleyl-CoA; Phosphate; Pyrophosphate; Water